GCF_964249895.1 (pascalaldo/bigg_models_data): Nucleotide Metabolism
Organism: an organism or community that the file does not name
42 reactions and 13 genes.
The model file names no subsystems; reactions are grouped by the subsystem or pathway that their identifiers have in BiGG, VMH, KEGG or MetaCyc, so a group may be only a fragment of its pathway.

1. Adenylate kinase (Inorganic triphosphate), EC 2.7.4.3
   AMP + Inorganic triphosphate <=> ADP + Diphosphate  (cytosol)
   Genes: CLOINNGCF_964249895_10385

2. Adenylate kinase (Inorganic triphosphate)
   AMP + Inorganic triphosphate <=> ADP + Diphosphate  (cytosol)
   Genes: CLOINNGCF_964249895_10385

3. NCAIR synthetase and NCAIR mutase
   5-amino-1-(5-phospho-D-ribosyl)imidazole + ATP + Bicarbonate => 5-amino-1-(5-phospho-D-ribosyl)imidazole-4-carboxylate + ADP + H+ + Phosphate  (cytosol)
   Genes: CLOINNGCF_964249895_03850

4. DTTP cytidine 5'-phosphotransferase
   Cytidine + DTTP <=> CMP + DTDP + H+  (cytosol)
   Genes: CLOINNGCF_964249895_13280

5. NAD kinase dTTP
   DTTP + NAD+ <=> DTDP + NADP+ + H+  (cytosol)
   Genes: CLOINNGCF_964249895_04075

6. CMP deaminase, EC 3.5.4.12
   CMP + H2O + H+ => Ammonium + UMP  (cytosol)
   Genes: CLOINNGCF_964249895_06655

7. CTP synthase  NH3, EC 6.3.4.2
   ATP + Ammonium + UTP => ADP + CTP + 2 H+ + Phosphate  (cytosol)
   Genes: CLOINNGCF_964249895_00285

8. Cytidine kinase (ATP)
   ATP + Cytidine => ADP + CMP + H+  (cytosol)
   Genes: CLOINNGCF_964249895_13280

9. Cytidine kinase (GTP)
   Cytidine + GTP => CMP + GDP + H+  (cytosol)
   Genes: CLOINNGCF_964249895_13280

10. Cytidylate kinase (dCMP,dGTP)
   Cytidine + DGTP <=> CMP + DGDP + H+  (cytosol)
   Genes: CLOINNGCF_964249895_13280

11. DATP cytidine 5'-phosphotransferase
   Cytidine + DATP => CMP + DADP + H+  (cytosol)
   Genes: CLOINNGCF_964249895_13280

12. DATP uridine 5'-phosphotransferase
   DATP + Uridine => DADP + UMP + H+  (cytosol)
   Genes: CLOINNGCF_964249895_13280

13. DCTP cytidine 5'-phosphotransferase
   Cytidine + DCTP => CMP + DCDP + H+  (cytosol)
   Genes: CLOINNGCF_964249895_13280

14. DGTP uridine 5'-phosphotransferase
   DGTP + Uridine => DGDP + UMP + H+  (cytosol)
   Genes: CLOINNGCF_964249895_13280

15. Dihydoorotic acid dehydrogenase NAD
   (S)-Dihydroorotate + NAD+ => H+ + NADH + Orotate  (cytosol)
   Genes: CLOINNGCF_964249895_11140 and CLOINNGCF_964249895_11145

16. Deoxyribokinase
   ATP + Deoxyribose => 2-Deoxy-D-ribose 5-phosphate + ADP + H+  (cytosol)
   Genes: CLOINNGCF_964249895_01945

17. DTTP uridine 5'-phosphotransferase
   DTTP + Uridine => DTDP + UMP + H+  (cytosol)
   Genes: CLOINNGCF_964249895_13280

18. DUTP cytidine 5'-phosphotransferase
   Cytidine + DUTP => CMP + DUDP + H+  (cytosol)
   Genes: CLOINNGCF_964249895_13280

19. Deoxyuridine phosphorylase
   Deoxyuridine + Phosphate <=> 2-Deoxy-D-ribose 1-phosphate + Uracil  (cytosol)
   Genes: CLOINNGCF_964249895_00620 or CLOINNGCF_964249895_18475

20. Purine-nucleoside phosphorylase (Deoxyadenosine)
   Deoxyadenosine + Phosphate <=> 2-Deoxy-D-ribose 1-phosphate + Adenine  (cytosol)
   Genes: CLOINNGCF_964249895_18475

21. Purine-nucleoside phosphorylase (Deoxyguanosine)
   Deoxyguanosine + Phosphate <=> 2-Deoxy-D-ribose 1-phosphate + Guanine  (cytosol)
   Genes: CLOINNGCF_964249895_18475

22. Purine-nucleoside phosphorylase (Deoxyinosine)
   Deoxyinosine + Phosphate <=> 2-Deoxy-D-ribose 1-phosphate + Hypoxanthine  (cytosol)
   Genes: CLOINNGCF_964249895_18475

23. Purine-nucleoside phosphorylase (Inosine)
   Inosine + Phosphate <=> Hypoxanthine + Alpha-D-Ribose 1-phosphate  (cytosol)
   Genes: CLOINNGCF_964249895_18475

24. Purine-nucleoside phosphorylase (Adenosine)
   Adenosine + Phosphate <=> Adenine + Alpha-D-Ribose 1-phosphate  (cytosol)
   Genes: CLOINNGCF_964249895_18475

25. Purine-nucleoside phosphorylase (Xanthosine)
   Phosphate + Xanthosine <=> Alpha-D-Ribose 1-phosphate + Xanthine  (cytosol)
   Genes: CLOINNGCF_964249895_18475

26. Pyrimidine-nucleoside phosphorylase (cytosine)
   Cytidine + Phosphate <=> Cytosine + Alpha-D-Ribose 1-phosphate  (cytosol)
   Genes: CLOINNGCF_964249895_00620

27. DUTP uridine 5'-phosphotransferase
   DUTP + Uridine => DUDP + UMP + H+  (cytosol)
   Genes: CLOINNGCF_964249895_13280

28. Nucleoside triphosphate pyrophosphorylase (ditp)
   DITP(4-) + H2O => DIMP C10H12N4O7P + Diphosphate + H+  (cytosol)
   Genes: CLOINNGCF_964249895_12460

29. Nucleoside triphosphate pyrophosphorylase (xtp)
   H2O + XTP => Diphosphate + Xanthosine 5'-phosphate + H+  (cytosol)
   Genes: CLOINNGCF_964249895_12460

30. Nucleoside triphosphate pyrophosphorylase (dgtp)
   DGTP + H2O => DGMP + Diphosphate + H+  (cytosol)
   Genes: CLOINNGCF_964249895_12460

31. Nucleoside triphosphate pyrophosphorylase (gtp)
   GTP + H2O => GMP + Diphosphate + H+  (cytosol)
   Genes: CLOINNGCF_964249895_12460

32. Nucleoside triphosphate pyrophosphorylase (utp)
   H2O + UTP => Diphosphate + UMP + H+  (cytosol)
   Genes: CLOINNGCF_964249895_12460

33. Nucleoside triphosphate pyrophosphorylase (itp)
   H2O + ITP => IMP + Diphosphate + H+  (cytosol)
   Genes: CLOINNGCF_964249895_12460

34. Purine-nucleoside phosphorylase (Guanosine)
   Guanosine + Phosphate => Guanine + Alpha-D-Ribose 1-phosphate  (cytosol)
   Genes: CLOINNGCF_964249895_18475

35. Pyrimidine-nucleoside phosphorylase (uracil)
   Phosphate + Uridine => Alpha-D-Ribose 1-phosphate + Uracil  (cytosol)
   Genes: CLOINNGCF_964249895_00620

36. UTP cytidine 5'-phosphotransferase
   Cytidine + UTP => CMP + UDP + H+  (cytosol)
   Genes: CLOINNGCF_964249895_13280

37. DCTP uridine 5'-phosphotransferase
   DCTP + Uridine => DCDP + UMP + H+  (cytosol)
   Genes: CLOINNGCF_964249895_13280

38. UTP uridine 5'-phosphotransferase
   Uridine + UTP => UDP + UMP + H+  (cytosol)
   Genes: CLOINNGCF_964249895_13280

39. Uridine kinase (ATP:Uridine)
   ATP + Uridine => ADP + UMP + H+  (cytosol)
   Genes: CLOINNGCF_964249895_13280

40. Uridine kinase (GTP:Uridine)
   GTP + Uridine => GDP + UMP + H+  (cytosol)
   Genes: CLOINNGCF_964249895_13280

41. Uridine kinase (ITP:Uridine)
   ITP + Uridine => IDP + UMP + H+  (cytosol)
   Genes: CLOINNGCF_964249895_13280

42. ITP cytidine 5'-phosphotransferase
   Cytidine + ITP => CMP + IDP + H+  (cytosol)
   Genes: CLOINNGCF_964249895_00195

Genes: CLOINNGCF_964249895_10385, CLOINNGCF_964249895_03850, CLOINNGCF_964249895_13280, CLOINNGCF_964249895_06655, CLOINNGCF_964249895_00285, CLOINNGCF_964249895_11140, CLOINNGCF_964249895_11145, CLOINNGCF_964249895_01945, CLOINNGCF_964249895_00620, CLOINNGCF_964249895_18475, CLOINNGCF_964249895_04075, CLOINNGCF_964249895_12460, CLOINNGCF_964249895_00195